Pathway: Lipoic acid metabolism - Paraburkholderia sp. PGU19
KEGG pathway papg00785
Organism: Paraburkholderia sp. PGU19 (Prokaryotes > Bacteria > Betaproteobacteria > Burkholderiales)
Genes are placed on KEGG's reference pathway by orthology. The organism may not use every step.
Only part of this genome's gene assignments is listed here.
Class: Metabolism > Metabolism of cofactors and vitamins

## Reactions
* [Protein]-S8-aminomethyldihydrolipoyllysine + Tetrahydrofolate <=> Dihydrolipoylprotein + 5,10-Methylenetetrahydrofolate + Ammonia (R04125, EC 2.1.2.10). Catalysed by glycine cleavage system T protein (aminomethyltransferase): gcvT (PPGU19_034060).
* 2-Oxoglutarate + Thiamin diphosphate => 3-Carboxy-1-hydroxypropyl-ThPP. 2-Oxoglutarate + Thiamin diphosphate <=> 3-Carboxy-1-hydroxypropyl-ThPP + CO2 (R00621, EC 1.2.4.2). Catalysed by 2-oxoglutarate dehydrogenase E1 component: sucA_1 (PPGU19_020360).
* 3-Carboxy-1-hydroxypropyl-ThPP + Enzyme N6-(lipoyl)lysine <=> [Dihydrolipoyllysine-residue succinyltransferase] S-succinyldihydrolipoyllysine + Thiamin diphosphate (R03316, EC 1.2.4.2). Catalysed by 2-oxoglutarate dehydrogenase E1 component: sucA_1.
* [Dihydrolipoyllysine-residue succinyltransferase] S-glutaryldihydrolipoyllysine => Enzyme N6-(dihydrolipoyl)lysine + Glutaryl-CoA. Glutaryl-CoA + Enzyme N6-(dihydrolipoyl)lysine <=> CoA + [Dihydrolipoyllysine-residue succinyltransferase] S-glutaryldihydrolipoyllysine (R02571, EC 2.3.1.61). Catalysed by 2-oxoglutarate dehydrogenase E2 component (dihydrolipoamide succinyltransferase): sucB (PPGU19_020350).
* [Dihydrolipoyllysine-residue succinyltransferase] S-succinyldihydrolipoyllysine => Succinyl-CoA + Enzyme N6-(dihydrolipoyl)lysine. Succinyl-CoA + Enzyme N6-(dihydrolipoyl)lysine <=> CoA + [Dihydrolipoyllysine-residue succinyltransferase] S-succinyldihydrolipoyllysine (R02570, EC 2.3.1.61). Catalysed by 2-oxoglutarate dehydrogenase E2 component (dihydrolipoamide succinyltransferase): sucB.
